Glycerophospholipid metabolism in Methanospirillum hungatei JF-1
Subsystem of No description (dengxiao01/model_contorl), a genome-scale metabolic model of Methanospirillum hungatei JF-1. It holds 3 reactions and 3 genes.
The model file names no subsystems; reactions are grouped by the subsystem or pathway that their identifiers have in BiGG, VMH, KEGG or MetaCyc, so a group may be only a fragment of its pathway.

1. mnxr108944, EC 2.5.1.42
   diphosphate + 2,3-bis-O-(geranylgeranyl)-sn-glycerol 1-phosphate ⇌ (2E,6E,10E)-geranylgeranyl diphosphate + sn-3-O-(geranylgeranyl)glycerol 1-phosphate  (generic compartment 1)
   Genes: MHUN_RS03280 [Mhun_0625]
   Rhea 18109, 18110; KEGG R04520; MetaNetX MNXR108944

2. mnxr109760, EC 1.1.1.2, 1.1.1.21, 1.1.1.261
   H(+) + NADPH + dihydroxyacetone phosphate ⇌ NADP(+) + sn-glycerol 1-phosphate  (generic compartment 1)
   Genes: egsA;Mhun_1136
   Rhea 21416, 21417; KEGG R05680; MetaNetX MNXR109760

3. mnxr112455, EC 2.7.7.67
   CTP + H(+) + 2,3-bis-O-(geranylgeranyl)-sn-glycerol 1-phosphate ⇌ diphosphate + CDP-2,3-bis-O-(geranylgeranyl)-sn-glycerol  (generic compartment 1)
   Genes: carS;Mhun_1107
   Rhea 25690, 25691; KEGG R08966; MetaNetX MNXR112455